Pathway: Teichoic acid biosynthesis - Klebsiella michiganensis KCTC 1686
KEGG pathway kox00552
Organism: Klebsiella michiganensis KCTC 1686 (Prokaryotes > Bacteria > Enterobacteria > Klebsiella)
Genes are placed on KEGG's reference pathway by orthology. The organism may not use every step.
Class: Metabolism > Glycan biosynthesis and metabolism

Reactions:
di-trans,poly-cis-Undecaprenyl diphosphate => di-trans,poly-cis-Undecaprenyl phosphate. di-trans,poly-cis-Undecaprenyl diphosphate + H2O <=> di-trans,poly-cis-Undecaprenyl phosphate + Orthophosphate (R05627, EC 3.6.1.27). Catalysed by undecaprenyl-diphosphatase: KOX_03065; undecaprenyl-diphosphatase: KOX_15590.
UDP-N-acetyl-D-glucosamine + di-trans,poly-cis-Undecaprenyl phosphate => N-Acetyl-alpha-D-glucosaminyl-diphospho-ditrans,octacis-undecaprenol. UDP-N-acetyl-D-glucosamine + di-trans,poly-cis-Undecaprenyl phosphate <=> N-Acetyl-alpha-D-glucosaminyl-diphospho-ditrans,octacis-undecaprenol + UMP (R12859, EC 2.7.8.33). Catalysed by UDP-GlcNAc:undecaprenyl-phosphate/decaprenyl-phosphate GlcNAc-1-phosphate transferase: KOX_07555.
